Pathway: ABC transporters - Alteromonas mediterranea DE
KEGG pathway amc02010
Organism: Alteromonas mediterranea DE (Prokaryotes > Bacteria > other Gammaproteobacteria > Alteromonas)
Projected from a reference pathway through KEGG orthologs, so not all of it need apply to this organism.
Only part of this genome's gene assignments is listed here.
Class: Environmental Information Processing > Membrane transport

The ATP-binding cassette (ABC) transporters form one of the largest known protein families, and are widespread in bacteria, archaea, and eukaryotes. They couple ATP hydrolysis to active transport of a wide variety of substrates such as ions, sugars, lipids, sterols, peptides, proteins, and drugs. The structure of a prokaryotic ABC transporter usually consists of three components; typically two integral membrane proteins each having six transmembrane segments, two peripheral proteins that bind and hydrolyze ATP, and a periplasmic (or lipoprotein) substrate-binding protein. Many of the genes for the three components form operons as in fact observed in many bacterial and archaeal genomes. On the other hand, in a typical eukaryotic ABC transporter, the membrane spanning protein and the ATP-binding protein are fused, forming a multi-domain protein with the membrane-spanning domain (MSD) and the nucleotide-binding domain (NBD).

Interactions and regulation (reference wiring, genes placed by orthology):
- Orthophosphate is linked to pstB (relation type not given).
- Lipopolysaccharide is linked to MADE_1016070 [lptG] (relation type not given).
- L-Valine/L-Leucine/L-Isoleucine is linked to MADE_1004325 [livK] (relation type not given).

Genes:
- MADE_1004325: ABC transporter substrate-binding protein [K01999]
- pstB (MADE_1004400): phosphate transport system ATP-binding protein [K02036; EC 7.3.2.1]
- MADE_1016070: lipopolysaccharide ABC transporter permease [K11720]
- MADE_1006135: peptide ABC transporter ATP-binding protein [K19229]
- MADE_1006130: peptide ABC transporter ATP-binding protein [K19230]
